iCHO_K1_used (KontoravdiLab/Bilevel-strain-design): genome-scale metabolic model of an organism or community that the file does not name
File iCHO_K1_used.mat in the GitHub repository KontoravdiLab/Bilevel-strain-design.

The model has 3952 reactions, 2026 metabolites and 1201 genes. Metabolites by compartment: cytosol 775, extracellular space 432, mitochondrion 321, endoplasmic reticulum 154, lysosome 123, peroxisome 107, nucleus 63, Golgi apparatus 50, mitochondrial intermembrane space 1.

Subsystems (reactions, genes):
- TRANSPORT, EXTRACELLULAR: 1189, 155
- EXCHANGE/DEMAND REACTION: 393, 0
- FATTY ACID OXIDATION: 262, 46
- TRANSPORT, MITOCHONDRIAL: 229, 32
- EXCHANGE: 163, 3
- NUCLEOTIDE INTERCONVERSION: 130, 108
- TRANSPORT, ENDOPLASMIC RETICULAR: 95, 6
- UNASSIGNED: 79, 10
- TRANSPORT, PEROXISOMAL: 78, 1
- KERATAN SULFATE DEGRADATION: 60, 12
- N-GLYCAN BIOSYNTHESIS: 58, 41
- FOLATE METABOLISM: 58, 10
- INOSITOL PHOSPHATE METABOLISM: 57, 63
- TRANSPORT, LYSOSOMAL: 56, 23
- R GROUP SYNTHESIS: 50, 0
- FATTY ACID SYNTHESIS: 44, 14
- TRANSPORT, NUCLEAR: 41, 0
- CHOLESTEROL METABOLISM: 39, 25
- GLYCEROPHOSPHOLIPID METABOLISM: 37, 67
- GLYCOLYSIS/GLUCONEOGENESIS: 36, 63
- PENTOSE PHOSPHATE PATHWAY: 33, 23
- SPHINGOLIPID METABOLISM: 30, 26
- VITAMIN A METABOLISM: 30, 11
- VALINE, LEUCINE, AND ISOLEUCINE METABOLISM: 28, 36
- PYRUVATE METABOLISM: 28, 33
- ARGININE AND PROLINE METABOLISM: 27, 15
- AMINOSUGAR METABOLISM: 24, 23
- PURINE CATABOLISM: 24, 7
- FRUCTOSE AND MANNOSE METABOLISM: 23, 26
- PYRIMIDINE CATABOLISM: 22, 5
- GLYCINE, SERINE, ALANINE AND THREONINE METABOLISM: 22, 21
- TRANSPORT, GOLGI APPARATUS: 19, 7
- METHIONINE AND CYSTEINE METABOLISM: 19, 16
- EICOSANOID METABOLISM: 19, 8
- COA SYNTHESIS: 17, 6
- CITRIC ACID CYCLE: 17, 24
- PYRIMIDINE SYNTHESIS: 15, 9
- DEMAND: 15, 0
- BILE ACID SYNTHESIS: 14, 0
- PHOSPHATIDYLINOSITOL PHOSPHATE METABOLISM: 14, 3
- MISCELLANEOUS: 14, 14
- UBIQUINONE SYNTHESIS: 14, 4
- UREA CYCLE: 14, 9
- NAD METABOLISM: 13, 12
- PURINE SYNTHESIS: 13, 6
- GLUTAMATE METABOLISM: 12, 9
- STEROID METABOLISM: 12, 10
- TYROSINE METABOLISM: 12, 16
- BIOTIN METABOLISM: 12, 2
- GLUTATHIONE METABOLISM: 11, 10
- NUCLEOTIDES: 11, 11
- VITAMIN B6 METABOLISM: 11, 7
- N-GLYCAN DEGRADATION: 11, 13
- PROPANOATE METABOLISM: 10, 13
- HEME SYNTHESIS: 10, 8
- TRIACYLGLYCEROL SYNTHESIS: 9, 25
- BETA-ALANINE METABOLISM: 9, 16
- OXIDATIVE PHOSPHORYLATION: 9, 116
- STARCH AND SUCROSE METABOLISM: 9, 12
- TRYPTOPHAN METABOLISM: 8, 19
- CYTOCHROME METABOLISM: 7, 20
- FATTY ACID ELONGATION: 7, 1
- O-GLYCAN SYNTHESIS: 7, 22
- ROS DETOXIFICATION: 6, 3
- ALANINE AND ASPARTATE METABOLISM: 6, 6
- VITAMIN B2 METABOLISM: 6, 5
- GLYCOSPHINGOLIPID METABOLISM: 6, 1
- THIAMINE METABOLISM: 6, 2
- COA CATABOLISM: 5, 1
- GLYOXYLATE AND DICARBOXYLATE METABOLISM: 4, 3
- GALACTOSE METABOLISM: 4, 5
- SQUALENE AND CHOLESTEROL SYNTHESIS: 4, 4
- HISTIDINE METABOLISM: 4, 4
- TAURINE AND HYPOTAURINE METABOLISM: 4, 1
- C5-BRANCHED DIBASIC ACID METABOLISM: 4, 3
- TETRAHYDROBIOPTERIN METABOLISM: 4, 1
- PROTEIN PRODUCTION: 4, 0
- UREA CYCLE/AMINO GROUP METABOLISM: 3, 11
- VITAMIN C METABOLISM: 3, 3
- GLYCINE, SERINE, AND THREONINE METABOLISM: 3, 6
- HEME DEGRADATION: 3, 4
- HYALURONAN METABOLISM: 3, 5
- CARNITINE SHUTTLE: 3, 2
- CYSTEINE METABOLISM: 3, 3
- NUCLEOTIDE SALVAGE PATHWAY: 3, 2
- VITAMIN D METABOLISM: 3, 0
- SINK: 3, 0
- PHENYLALANINE METABOLISM: 2, 13
- LYSINE METABOLISM: 2, 1
- BUTANOATE METABOLISM: 2, 5
- BIOMASS: 2, 0
- FATTY ACID METABOLISM: 1, 3
- GLYCEROLIPID METABOLISM: 1, 2
- SALVAGE PATHWAY: 1, 1
- SPERMINE DEGRADATION: 1, 1
- PYRIMIDINE BIOSYNTHESIS: 1, 2
- D-ALANINE METABOLISM: 1, 2
- ARACHIDONIC ACID METABOLISM: 1, 0
- ANDROGEN AND ESTROGEN SYNTHESIS AND METABOLISM: 1, 0

Biomass reaction biomass function: 0.22206 L-proline + 24.7485 H2O + 29.9348 ATP(4-) + 0.105583 L-methionine + 0.47669 Glycine + 0.186721 L-phenylalanine + 0.303246 L-glutamate(1-) + 0.449091 L-alanine + 0.208892 L-asparagine + 0.0830836 L-cysteine + 0.353207 L-glutamine + 0.323 L-serine + 0.255371 L-threonine + 0.246927 L-argininium(1+) + 0.257573 L-aspartate(1-) + 0.0962165 L-histidine + 0.427292 L-leucine + 0.220172 L-isoleucine + 0.387642 L-lysinium(1+) + 0.0498637 phosphatidylethanolamine + 0.0164575 phosphatidylserine + 0.322626 L-valine + 0.025173 L-tryptophan + 0.131253 L-tyrosine + 0.0869709 cholesterol + 0.0559823 cholesterol ester + 0.102935 GTP + 0.085376 UTP + 0.0973551 CTP + 0.0181769 1-phosphatidyl-1D-myo-inositol(1-) + 0.00171944 phosphatidate(2-) + 0.0357782 dTTP + 0.0213701 sphingomyelin betaine + 0.130186 Phosphatidylcholine + 0.0108368 triglyceride + 0.0357782 dATP + 0.0251727 dGTP + 0.0251727 dCTP + 0.0256859 glycogen, structure 2 (glycogenin-1,6-{7[1,4-Glc], 4[1,4-Glc]}) + 0.0014738 phosphatidylglycerol(1-) + 0.00663211 cardiolipin => 29.8303 proton + 29.8303 ADP(3-) + 29.8303 hydrogenphosphate + 0.512103 Diphosphate(3-)

Biomass reaction biomass for a producing cell line: 0.280725 L-proline + 23.406 H2O + 29.872 ATP(4-) + 0.133476 L-methionine + 0.602624 Glycine + 0.236049 L-phenylalanine + 0.383359 L-glutamate(1-) + 0.567734 L-alanine + 0.264078 L-asparagine + 0.105033 L-cysteine + 0.446519 L-glutamine + 0.408331 L-serine + 0.322836 L-threonine + 0.312162 L-argininium(1+) + 0.32562 L-aspartate(1-) + 0.121635 L-histidine + 0.540177 L-leucine + 0.278338 L-isoleucine + 0.490052 L-lysinium(1+) + 0.0199347 phosphatidylethanolamine + 0.00657945 phosphatidylserine + 0.407859 L-valine + 0.0318233 L-tryptophan + 0.165929 L-tyrosine + 0.0347696 cholesterol + 0.0223809 cholesterol ester + 0.0410411 GTP + 0.0340401 UTP + 0.0388163 CTP + 0.00726685 1-phosphatidyl-1D-myo-inositol(1-) + 0.000687405 phosphatidate(2-) + 0.0133634 dTTP + 0.00854346 sphingomyelin betaine + 0.0520464 Phosphatidylcholine + 0.00433238 triglyceride + 0.0133634 dATP + 0.00940217 dGTP + 0.00940217 dCTP + 0.0256859 glycogen, structure 2 (glycogenin-1,6-{7[1,4-Glc], 4[1,4-Glc]}) + 0.000589204 phosphatidylglycerol(1-) + 0.00265142 cardiolipin => 29.8303 proton + 29.8303 ADP(3-) + 29.8303 hydrogenphosphate + 0.201108 Diphosphate(3-)